modelGb7_bin9 (Angione-Lab/XTREAM-WP2-metabolic-modelling): Cell Envelope Biosynthesis
Organism: an organism or community that the file does not name
29 reactions and 4 genes.
The model file names no subsystems; reactions are grouped by the subsystem or pathway that their identifiers have in BiGG, VMH, KEGG or MetaCyc, so a group may be only a fragment of its pathway.

1. Fatty-acid-CoA ligase (decanoate transport via vectoral Co-A coupling) (FACOAL100t2pp)
   ATP [cytosol] + CoA [cytosol] + Decanoate (n-C10:0) [periplasm] + H+ [periplasm] -> AMP [cytosol] + Decanoyl-CoA (n-C10:0CoA) [cytosol] + H+ [cytosol] + Diphosphate [cytosol]
   Genes: NODE_26713_length_4218_cov_40_724478
   MetaNetX MNXR99142

2. Fatty-acid-CoA ligase (dodecanoate transport via vectoral Co-A coupling) (FACOAL120t2pp)
   ATP [cytosol] + CoA [cytosol] + Dodecanoate (n-C12:0) [periplasm] + H+ [periplasm] -> AMP [cytosol] + Dodecanoyl-CoA (n-C12:0CoA) [cytosol] + H+ [cytosol] + Diphosphate [cytosol]
   Genes: NODE_26713_length_4218_cov_40_724478
   MetaNetX MNXR99144

3. Fatty-acid-CoA thioesterase (dodecanoate) (FACOAE120), EC 3.1.2.2
   Dodecanoyl-CoA (n-C12:0CoA) + H2O -> CoA + Dodecanoate (n-C12:0) + H+  (cytosol)
   MetaNetX MNXR99128

4. Acyl-[acyl-carrier-protein] synthetase  (n-C12:0) (AACPS7), EC 6.2.1.
   Acyl carrier protein + ATP + Dodecanoate (n-C12:0) -> AMP + Dodecanoyl-ACP (n-C12:0ACP) + Diphosphate  (cytosol)
   MetaNetX MNXR95146

5. Fatty-acid-CoA ligase (tetradecanoate transport via vectoral Co-A coupling) (FACOAL140t2pp)
   ATP [cytosol] + CoA [cytosol] + H+ [periplasm] + Tetradecanoate (n-C14:0) [periplasm] -> AMP [cytosol] + H+ [cytosol] + Diphosphate [cytosol] + Tetradecanoyl-CoA (n-C14:0CoA) [cytosol]
   Genes: NODE_26713_length_4218_cov_40_724478
   MetaNetX MNXR99147

6. Fatty-acid-CoA thioesterase (tetradecanoate) (FACOAE140), EC 3.1.2.2
   H2O + Tetradecanoyl-CoA (n-C14:0CoA) -> CoA + H+ + Tetradecanoate (n-C14:0)  (cytosol)
   MetaNetX MNXR99129

7. Fatty-acid-CoA ligase (tetradecenoate transport via vectoral Co-A coupling) (FACOAL141t2pp)
   ATP [cytosol] + CoA [cytosol] + H+ [periplasm] + Tetradecenoate (n-C14:1) [periplasm] -> AMP [cytosol] + H+ [cytosol] + Diphosphate [cytosol] + Tetradecenoyl-CoA (n-C14:1CoA) [cytosol]
   Genes: NODE_26713_length_4218_cov_40_724478
   MetaNetX MNXR99149

8. Fatty-acid-CoA thioesterase (tetradecenoate) (FACOAE141)
   H2O + Tetradecenoyl-CoA (n-C14:1CoA) -> CoA + H+ + Tetradecenoate (n-C14:1)  (cytosol)
   MetaNetX MNXR99130

9. Fatty-acid-CoA ligase (hexadecanoate transport via vectoral Co-A coupling) (FACOAL160t2pp)
   ATP [cytosol] + CoA [cytosol] + H+ [periplasm] + Hexadecanoate (n-C16:0) [periplasm] -> AMP [cytosol] + H+ [cytosol] + Palmitoyl-CoA (n-C16:0CoA) [cytosol] + Diphosphate [cytosol]
   Genes: NODE_26713_length_4218_cov_40_724478
   Rhea 51716, 51717; MetaNetX MNXR99155

10. Fatty-acid-CoA thioesterase (hexadecanoate) (FACOAE160), EC 3.1.2.2, 3.1.2.22
   H2O + Palmitoyl-CoA (n-C16:0CoA) -> CoA + H+ + Hexadecanoate (n-C16:0)  (cytosol)
   Rhea 16645, 16646; KEGG R01274; MetaNetX MNXR99131

11. Fatty-acid-CoA ligase (hexadecenoate transport via vectoral Co-A coupling) (FACOAL161t2pp)
   ATP [cytosol] + CoA [cytosol] + H+ [periplasm] + Hexadecenoate (n-C16:1) [periplasm] -> AMP [cytosol] + H+ [cytosol] + Hexadecenoyl-CoA (n-C16:1CoA) [cytosol] + Diphosphate [cytosol]
   Genes: NODE_26713_length_4218_cov_40_724478
   MetaNetX MNXR99158

12. Fatty-acid-CoA thioesterase (hexadecenoate) (FACOAE161)
   H2O + Hexadecenoyl-CoA (n-C16:1CoA) -> CoA + H+ + Hexadecenoate (n-C16:1)  (cytosol)
   MetaNetX MNXR99132

13. Acyl-[acyl-carrier-protein] synthetase  (n-C16:1) (AACPS4)
   Acyl carrier protein + ATP + Hexadecenoate (n-C16:1) -> AMP + Cis-hexadec-9-enoyl-[acyl-carrier protein] (n-C16:1) + Diphosphate  (cytosol)
   MetaNetX MNXR95143

14. Fatty-acid-CoA ligase (octadecanoate transport via vectoral Co-A coupling) (FACOAL180t2pp)
   ATP [cytosol] + CoA [cytosol] + H+ [periplasm] + Octadecanoate (n-C18:0) [periplasm] -> AMP [cytosol] + H+ [cytosol] + Diphosphate [cytosol] + Stearoyl-CoA (n-C18:0CoA) [cytosol]
   Genes: NODE_26713_length_4218_cov_40_724478
   Rhea 51720, 51721; MetaNetX MNXR99167

15. Fatty-acid-CoA ligase (octadecenoate transport via vectoral Co-A coupling) (FACOAL181t2pp)
   ATP [cytosol] + CoA [cytosol] + H+ [periplasm] + Octadecenoate (n-C18:1) [periplasm] -> AMP [cytosol] + H+ [cytosol] + Octadecenoyl-CoA (n-C18:1CoA) [cytosol] + Diphosphate [cytosol]
   Genes: NODE_26713_length_4218_cov_40_724478
   MetaNetX MNXR99173

16. Fatty-acid-CoA thioesterase (octadecenoate) (FACOAE181)
   H2O + Octadecenoyl-CoA (n-C18:1CoA) -> CoA + H+ + Octadecenoate (n-C18:1)  (cytosol)
   MetaNetX MNXR99134

17. Fatty-acid-CoA ligase (hexanoate transport via vectoral Co-A coupling) (FACOAL60t2pp)
   ATP [cytosol] + CoA [cytosol] + H+ [periplasm] + Hexanoate (n-C6:0) [periplasm] -> AMP [cytosol] + H+ [cytosol] + Hexanoyl-CoA (n-C6:0CoA) [cytosol] + Diphosphate [cytosol]
   Genes: NODE_26713_length_4218_cov_40_724478
   MetaNetX MNXR99204

18. Fatty-acid-CoA ligase (octanoate transport via vectoral Co-A coupling) (FACOAL80t2pp)
   ATP [cytosol] + CoA [cytosol] + H+ [periplasm] + Octanoate (n-C8:0) [periplasm] -> AMP [cytosol] + H+ [cytosol] + Octanoyl-CoA (n-C8:0CoA) [cytosol] + Diphosphate [cytosol]
   Genes: NODE_26713_length_4218_cov_40_724478
   Rhea 51824, 51825; MetaNetX MNXR99206

19. Glucosamine-1-phosphate N-acetyltransferase (G1PACT), EC 2.3.1.157, 2.3.1.4
   Acetyl-CoA + D-Glucosamine 1-phosphate -> N-Acetyl-D-glucosamine 1-phosphate + CoA + H+  (cytosol)
   Genes: NODE_472_length_29674_cov_43_785104
   MetaNetX MNXR99841

20. UDP-N-acetylglucosamine diphosphorylase (UAGDP), EC 2.7.7.23
   N-Acetyl-D-glucosamine 1-phosphate + H+ + UTP -> Diphosphate + UDP-N-acetyl-D-glucosamine  (cytosol)
   Genes: NODE_472_length_29674_cov_43_785104
   MetaNetX MNXR105033

21. UDP-N-acetylglucosamine-N-acetylmuramyl-(pentapeptide)pyrophosphoryl-undecaprenol N-acetylglucosamine transferase (UAGPT3), EC 2.4.1.227
   UDP-N-acetyl-D-glucosamine + Undecaprenyl-diphospho-N-acetylmuramoyl-L-alanyl-D-glutamyl-meso-2,6-diaminopimeloyl-D-alanyl-D-alanine -> H+ + Undecaprenyl-diphospho-N-acetylmuramoyl-(N-acetylglucosamine)-L-ala-D-glu-meso-2,6-diaminopimeloyl-D-ala-D-ala + UDP  (cytosol)
   Rhea 31227, 31228; KEGG R05032, R06174; MetaNetX MNXR139325

22. Glutamine-fructose-6-phosphate transaminase (GF6PTA), EC 2.6.1.16
   D-Fructose 6-phosphate + L-Glutamine -> D-Glucosamine 6-phosphate + L-Glutamate  (cytosol)
   Genes: NODE_723_length_25059_cov_41_724684
   MetaNetX MNXR100107

23. Phosphoglucosamine mutase (PGAMT), EC 5.4.2.10
   D-Glucosamine 1-phosphate <-> D-Glucosamine 6-phosphate  (cytosol)
   Rhea 23424, 23425; KEGG R02060; MetaNetX MNXR102526

24. Myo-inositol 1-phosphatase (MI1PP), EC 3.1.3.25
   H2O + 1D-myo-Inositol 1-phosphate -> Myo-Inositol + Phosphate  (cytosol)
   Rhea 27670, 27671; KEGG R01185; MetaNetX MNXR101570

25. Undecaprenyl phosphate transport (external to cytoplasm) (UDCPPtexi)
   Undecaprenyl phosphate [extracellular space] -> Undecaprenyl phosphate [cytosol]
   MetaNetX MNXR105045

26. Phospho-N-acetylmuramoyl-pentapeptide-transferase (meso-2,6-diaminopimelate) (PAPPT3), EC 2.7.8.13
   Undecaprenyl phosphate + UDP-N-acetylmuramoyl-L-alanyl-D-glutamyl-meso-2,6-diaminopimeloyl-D-alanyl-D-alanine -> Undecaprenyl-diphospho-N-acetylmuramoyl-L-alanyl-D-glutamyl-meso-2,6-diaminopimeloyl-D-alanyl-D-alanine + UMP  (cytosol)
   MetaNetX MNXR102373

27. UDP-N-acetylmuramoyl-L-alanyl-D-glutamyl-meso-2,6-diaminopimeloyl-D-alanyl-D-alanine synthetase (UGMDDS), EC 6.3.2.10
   D-Alanyl-D-alanine + ATP + UDP-N-acetylmuramoyl-L-alanyl-D-gamma-glutamyl-meso-2,6-diaminopimelate -> ADP + H+ + Phosphate + UDP-N-acetylmuramoyl-L-alanyl-D-glutamyl-meso-2,6-diaminopimeloyl-D-alanyl-D-alanine  (cytosol)
   MetaNetX MNXR105094

28. GDP-mannose phyrophosphatase (GDPMNP), EC 3.6.1.-, 3.6.1.21
   GDP-D-mannose + H2O -> GMP + 2 H+ + D-Mannose 1-phosphate  (cytosol)
   Rhea 27978, 27979; KEGG R00881; MetaNetX MNXR100092

29. Mannose-1-phosphate guanylyltransferase (GDP) (MAN1PT2), EC 2.7.7.22
   GDP + H+ + D-Mannose 1-phosphate -> GDP-D-mannose + Phosphate  (cytosol)
   Genes: NODE_2476_length_14330_cov_53_024518
   Rhea 12905, 12906; KEGG R00883; MetaNetX MNXR101376